A KEGG organism pathway
Organism: Planococcus sp. PAMC 21323 (Prokaryotes > Bacteria > Bacilli > Planococcus)
Genes are placed on KEGG's reference pathway by orthology. The organism may not use every step.

Reactions:
- L-Tyrosine => L-Tyrosyl-tRNA(Tyr). ATP + L-Tyrosine + tRNA(Tyr) <=> AMP + Diphosphate + L-Tyrosyl-tRNA(Tyr) (R02918, EC 6.1.1.1). Catalysed by tyrosyl-tRNA synthetase: Plano_1069.
- L-Alanine => L-Alanyl-tRNA. ATP + L-Alanine + tRNA(Ala) <=> AMP + Diphosphate + L-Alanyl-tRNA (R03038, EC 6.1.1.7). Catalysed by alanyl-tRNA synthetase: Plano_2502, Plano_1237.
- L-Arginine => L-Arginyl-tRNA(Arg). ATP + L-Arginine + tRNA(Arg) <=> AMP + Diphosphate + L-Arginyl-tRNA(Arg) (R03646, EC 6.1.1.19). Catalysed by arginyl-tRNA synthetase: Plano_2442.
- L-Asparagine => L-Asparaginyl-tRNA(Asn). ATP + L-Asparagine + tRNA(Asn) <=> AMP + Diphosphate + L-Asparaginyl-tRNA(Asn) (R03648, EC 6.1.1.22). Catalysed by asparaginyl-tRNA synthetase: Plano_1758.
- L-Asparaginyl-tRNA(Asn) => L-Aspartyl-tRNA(Asn). L-Asparaginyl-tRNA(Asn) + L-Glutamate + Orthophosphate + ADP <=> L-Aspartyl-tRNA(Asn) + L-Glutamine + ATP + H2O (R04212, EC 6.3.5.6). Catalysed by aspartyl-tRNA(Asn)/glutamyl-tRNA(Gln) amidotransferase subunit A: Plano_0751; aspartyl-tRNA(Asn)/glutamyl-tRNA(Gln) amidotransferase subunit B: Plano_0752; aspartyl-tRNA(Asn)/glutamyl-tRNA(Gln) amidotransferase subunit C: Plano_0750.
- L-Cysteine => L-Cysteinyl-tRNA(Cys). ATP + L-Cysteine + tRNA(Cys) <=> AMP + Diphosphate + L-Cysteinyl-tRNA(Cys) (R03650, EC 6.1.1.16). Catalysed by cysteinyl-tRNA synthetase: Plano_0011.
- L-Glutamate => L-Glutamyl-tRNA(Gln). ATP + L-Glutamate + tRNA(Gln) <=> AMP + Diphosphate + L-Glutamyl-tRNA(Gln) (R03651, EC 6.1.1.24). Catalysed by nondiscriminating glutamyl-tRNA synthetase: Plano_0009.
- Glutaminyl-tRNA => L-Glutamyl-tRNA(Gln). Glutaminyl-tRNA + L-Glutamate + Orthophosphate + ADP <=> L-Glutamyl-tRNA(Gln) + L-Glutamine + ATP + H2O (R03905, EC 6.3.5.7). Catalysed by aspartyl-tRNA(Asn)/glutamyl-tRNA(Gln) amidotransferase subunit A: Plano_0751; aspartyl-tRNA(Asn)/glutamyl-tRNA(Gln) amidotransferase subunit B: Plano_0752; aspartyl-tRNA(Asn)/glutamyl-tRNA(Gln) amidotransferase subunit C: Plano_0750.
- Glycine => Glycyl-tRNA(Gly). ATP + Glycine + tRNA(Gly) <=> AMP + Diphosphate + Glycyl-tRNA(Gly) (R03654, EC 6.1.1.14). Catalysed by glycyl-tRNA synthetase: Plano_1283.
- L-Histidine => L-Histidyl-tRNA(His). ATP + L-Histidine + tRNA(His) <=> AMP + Diphosphate + L-Histidyl-tRNA(His) (R03655, EC 6.1.1.21). Catalysed by histidyl-tRNA synthetase: Plano_1228.
- L-Isoleucine => L-Isoleucyl-tRNA(Ile). ATP + L-Isoleucine + tRNA(Ile) <=> AMP + Diphosphate + L-Isoleucyl-tRNA(Ile) (R03656, EC 6.1.1.5). Catalysed by isoleucyl-tRNA synthetase: Plano_1960.
- L-Leucine => L-Leucyl-tRNA. ATP + L-Leucine + tRNA(Leu) <=> AMP + Diphosphate + L-Leucyl-tRNA (R03657, EC 6.1.1.4). Catalysed by leucyl-tRNA synthetase: Plano_1039.
- L-Lysine => L-Lysyl-tRNA. ATP + L-Lysine + tRNA(Lys) <=> AMP + Diphosphate + L-Lysyl-tRNA (R03658, EC 6.1.1.6). Catalysed by lysyl-tRNA synthetase, class II: Plano_3087.
- L-Methionine => L-Methionyl-tRNA. ATP + L-Methionine + tRNA(Met) <=> AMP + Diphosphate + L-Methionyl-tRNA (R03659, EC 6.1.1.10). Catalysed by methionyl-tRNA synthetase: Plano_3053.
- L-Methionyl-tRNA + 10-Formyltetrahydrofolate <=> Tetrahydrofolate + N-Formylmethionyl-tRNA (R03940, EC 2.1.2.9). Catalysed by methionyl-tRNA formyltransferase: Plano_1937.
- L-Phenylalanine => L-Phenylalanyl-tRNA(Phe). ATP + L-Phenylalanine + tRNA(Phe) <=> AMP + Diphosphate + L-Phenylalanyl-tRNA(Phe) (R03660, EC 6.1.1.20). Catalysed by phenylalanyl-tRNA synthetase alpha chain: Plano_1140; phenylalanyl-tRNA synthetase beta chain: Plano_1141.
- L-Proline => L-Prolyl-tRNA(Pro). ATP + L-Proline + tRNA(Pro) <=> AMP + Diphosphate + L-Prolyl-tRNA(Pro) (R03661, EC 6.1.1.15). Catalysed by prolyl-tRNA synthetase: Plano_1888.
- L-Serine => L-Seryl-tRNA(Ser). ATP + L-Serine + tRNA(Ser) <=> AMP + Diphosphate + L-Seryl-tRNA(Ser) (R03662, EC 6.1.1.11). Catalysed by seryl-tRNA synthetase: Plano_3032.
- L-Threonine => L-Threonyl-tRNA(Thr). ATP + L-Threonine + tRNA(Thr) <=> AMP + Diphosphate + L-Threonyl-tRNA(Thr) (R03663, EC 6.1.1.3). Catalysed by threonyl-tRNA synthetase: Plano_1126.
- L-Tryptophan => L-Tryptophanyl-tRNA(Trp). ATP + L-Tryptophan + tRNA(Trp) <=> AMP + Diphosphate + L-Tryptophanyl-tRNA(Trp) (R03664, EC 6.1.1.2). Catalysed by tryptophanyl-tRNA synthetase: Plano_2107.
- L-Valine => L-Valyl-tRNA(Val). ATP + L-Valine + tRNA(Val) <=> AMP + Diphosphate + L-Valyl-tRNA(Val) (R03665, EC 6.1.1.9). Catalysed by valyl-tRNA synthetase: Plano_1180.
- L-Aspartate => L-Aspartyl-tRNA(Asp). tRNA(Asp) + L-Aspartate + ATP <=> L-Aspartyl-tRNA(Asp) + Diphosphate + AMP (R05577, EC 6.1.1.12). Catalysed by aspartyl-tRNA synthetase: Plano_1229.
- L-Glutamate => L-Glutamyl-tRNA(Glu). tRNA(Glu) + L-Glutamate + ATP <=> L-Glutamyl-tRNA(Glu) + Diphosphate + AMP (R05578, EC 6.1.1.24). Catalysed by nondiscriminating glutamyl-tRNA synthetase: Plano_0009.
- L-Serine => L-Seryl-tRNA(Sec). ATP + L-Serine + tRNA(Sec) <=> AMP + Diphosphate + L-Seryl-tRNA(Sec) (R08218, EC 6.1.1.11). Catalysed by seryl-tRNA synthetase: Plano_3032.

Other genes on the map:
- Plano_t0007: tRNA-Ala [K14218]
- Plano_t0036: tRNA-Ala [K14218]
- Plano_t0045: tRNA-Ala [K14218]
- Plano_t0034: tRNA-Arg [K14219]
- Plano_t0014: tRNA-Arg [K14219]
- Plano_t0043: tRNA-Arg [K14219]
- Plano_t0057: tRNA-Arg [K14219]
- Plano_t0008: tRNA-Asn [K14220]
- Plano_t0054: tRNA-Asn [K14220]
- Plano_t0017: tRNA-Asn [K14220]
- Plano_t0011: tRNA-Asp [K14221]
- Plano_t0022: tRNA-Asp [K14221]
- Plano_t0050: tRNA-Asp [K14221]
- Plano_t0016: tRNA-Asp [K14221]
- Plano_t0031: tRNA-Cys [K14222]
- Plano_t0005: tRNA-Gln [K14223]
- Plano_t0012: tRNA-Gln [K14223]
- Plano_t0029: tRNA-Gln [K14223]
- Plano_t0002: tRNA-Glu [K14224]
- Plano_t0009: tRNA-Glu [K14224]
- Plano_t0019: tRNA-Glu [K14224]
- Plano_t0056: tRNA-Glu [K14224]
- Plano_t0015: tRNA-Gly [K14225]
- Plano_t0052: tRNA-Gly [K14225]
- Plano_t0030: tRNA-Gly [K14225]
- Plano_t0041: tRNA-Gly [K14225]
- Plano_t0027: tRNA-His [K14226]
- Plano_t0028: tRNA-His [K14226]
- Plano_t0035: tRNA-Ile [K14227]
- Plano_t0053: tRNA-Ile [K14227]
- Plano_t0042: tRNA-Leu [K14228]
- Plano_t0032: tRNA-Leu [K14228]
- Plano_t0033: tRNA-Leu [K14228]
- Plano_t0040: tRNA-Leu [K14228]
- Plano_t0013: tRNA-Leu [K14228]
- Plano_t0039: tRNA-Lys [K14229]
- Plano_t0006: tRNA-Lys [K14229]
- Plano_t0047: tRNA-Met [K14230]
- Plano_t0010: tRNA-Met [K14230]
- Plano_t0049: tRNA-Met [K14230]
- Plano_t0021: tRNA-Met [K14230]
- Plano_t0046: tRNA-Met [K14230]
- Plano_t0060: tRNA-Met [K14230]
- Plano_t0023: tRNA-Phe [K14231]
- Plano_t0051: tRNA-Phe [K14231]
- Plano_t0044: tRNA-Pro [K14232]
- Plano_t0018: tRNA-Ser [K14233]
- Plano_t0048: tRNA-Ser [K14233]
- Plano_t0059: tRNA-Ser [K14233]
- Plano_t0055: tRNA-Ser [K14233]
- Plano_t0024: tRNA-Thr [K14234]
- Plano_t0038: tRNA-Thr [K14234]
- Plano_t0001: tRNA-Thr [K14234]
- Plano_t0026: tRNA-Trp [K14235]
- Plano_t0004: tRNA-Tyr [K14236]
- Plano_t0025: tRNA-Tyr [K14236]
- Plano_t0003: tRNA-Val [K14237]
- Plano_t0037: tRNA-Val [K14237]
- Plano_t0020: tRNA-Val [K14237]
- Plano_t0058: tRNA-Val [K14237]

This pathway is Aminoacyl-tRNA biosynthesis - Planococcus sp. PAMC 21323.
KEGG pathway pln00970
Class: Genetic Information Processing > Translation
